One subsystem of SRR9205841.asm1 (Gibbons-Lab/2021_microbiome_course_data), a genome-scale metabolic model of an organism or community that the file does not name: 6 reactions and 8 genes.
The model file names no subsystems; reactions are grouped by the subsystem or pathway that their identifiers have in BiGG, VMH, KEGG or MetaCyc, so a group may be only a fragment of its pathway.

reaction | equation | compartment | EC | gene rule | PMID
Acetyl-CoA synthase (propionate) | ATP + CoA + Propionate (n-C3:0) → AMP + Propanoyl-CoA + Diphosphate | cytosol | 6.2.1.17 | k141_102_7 or k141_400_30 or k141_443_405 or k141_532_139 | -
PACPT_1 | CoA + Propionyladenylate ⇌ AMP + Propanoyl-CoA | cytosol | - | k141_400_30 or k141_443_405 | -
Propionyl-CoA carboxylase | ATP + Bicarbonate + Propanoyl-CoA → ADP + H+ + (S)-Methylmalonyl-CoA + Phosphate | cytosol | 6.4.1.3 | k141_226_108 or k141_530_6 or k141_549_45 | -
PPNDH2 | FAD + Propanoyl-CoA ⇌ FADH2 + Propenoyl-CoA | cytosol | - | k141_91_407 | -
APAT_1 | ATP + Propionate (n-C3:0) ⇌ Propionyladenylate + Diphosphate | cytosol | - | k141_400_30 or k141_443_405 | -
(S)-Methylmalonate semialdehyde:NAD+ oxidoreductase (CoA-propanoylating) | CoA + (S)-Methylmalonate semialdehyde + NAD+ → CO2 + NADH + Propanoyl-CoA | cytosol | 1.2.1.27 | k141_91_407 | -

Subsystem: Propanoate metabolism